bin_5_unicycler (gzampieri/coco_paper): Glycolysis / Gluconeogenesis
Organism: an organism or community that the file does not name
20 reactions and 22 genes.
The model file names no subsystems; reactions are grouped by the subsystem or pathway that their identifiers have in BiGG, VMH, KEGG or MetaCyc, so a group may be only a fragment of its pathway.

- Ethanol + Nicotinamide adenine dinucleotide phosphate <=> Acetaldehyde + H+ + Nicotinamide adenine dinucleotide phosphate - reduced in the cytosol. Alcohol dehydrogenase (ethanol, NADP) (EC 1.1.1.1, 1.1.1.184, 1.1.1.2), encoded by bin_5_unicycler__1_433.
- D-Glycerate 2-phosphate <=> H2O + Phosphoenolpyruvate in the cytosol. Enolase (EC 4.2.1.11), encoded by bin_5_unicycler__1_153.
- ADP + H+ + Phosphoenolpyruvate => ATP + Pyruvate in the cytosol. Pyruvate kinase (EC 2.7.1.40), encoded by bin_5_unicycler__1_448.
- ATP + H2O + Pyruvate => AMP + 2 H+ + Phosphoenolpyruvate + Phosphate in the cytosol. Phosphoenolpyruvate synthase (EC 2.7.9.2), encoded by bin_5_unicycler__1_404.
- Nicotinamide adenine dinucleotide + Dihydrolipolprotein => H+ + Nicotinamide adenine dinucleotide - reduced + Lipoylprotein in the cytosol. Glycine-cleavage complex (EC 1.8.1.4), encoded by bin_5_unicycler__1_151 or (bin_5_unicycler__1_150 and bin_5_unicycler__1_151).
- ATP + D-Glucose => ADP + D-Glucose 6-phosphate + H+ in the cytosol. Hexokinase (D-glucose:ATP) (EC 2.7.1.2), encoded by bin_5_unicycler__1_960.
- D-Glucose 6-phosphate <=> D-Fructose 6-phosphate in the cytosol. Glucose-6-phosphate isomerase (EC 5.3.1.9), encoded by bin_5_unicycler__1_907.
- D-Fructose 6-phosphate + Diphosphate => D-Fructose 1,6-bisphosphate + H+ + Phosphate in the cytosol. Phosphofructokinase (ppi-dependent (EC 2.7.1.90), encoded by bin_5_unicycler__1_1249.
- D-Fructose 1,6-bisphosphate <=> Dihydroxyacetone phosphate + Glyceraldehyde 3-phosphate in the cytosol. Fructose-bisphosphate aldolase (EC 4.1.2.13), no gene assigned.
- Dihydroxyacetone phosphate <=> Glyceraldehyde 3-phosphate in the cytosol. Triose-phosphate isomerase (EC 5.3.1.1), encoded by bin_5_unicycler__1_27 or bin_5_unicycler__1_813.
- Glyceraldehyde 3-phosphate + Nicotinamide adenine dinucleotide + Phosphate <=> 3-Phospho-D-glyceroyl phosphate + H+ + Nicotinamide adenine dinucleotide - reduced in the cytosol. Glyceraldehyde-3-phosphate dehydrogenase (EC 1.2.1.59), encoded by bin_5_unicycler__1_812 or bin_5_unicycler__2_17.
- 3-Phospho-D-glyceroyl phosphate + H+ + Nicotinamide adenine dinucleotide phosphate - reduced => Glyceraldehyde 3-phosphate + Nicotinamide adenine dinucleotide phosphate + Phosphate in the cytosol. Glyceraldehyde-3-phosphate dehydrogenase (NAD(P)+) (phosphorylating) (EC 1.2.1.59), encoded by bin_5_unicycler__2_17.
- 3-Phospho-D-glycerate + ATP <=> 3-Phospho-D-glyceroyl phosphate + ADP in the cytosol. Phosphoglycerate kinase (EC 2.7.2.3), encoded by bin_5_unicycler__1_813.
- D-Fructose 1,6-bisphosphate + H2O => D-Fructose 6-phosphate + Phosphate in the cytosol. Fructose-bisphosphatase (EC 3.1.3.11), encoded by bin_5_unicycler__1_719.
- D-Glycerate 2-phosphate <=> 3-Phospho-D-glycerate in the cytosol. Phosphoglycerate mutase (EC 5.4.2.12), encoded by bin_5_unicycler__1_1533 or bin_5_unicycler__1_1892.
- Glycogen => Branching glycogen in the cytosol. 1,4-alpha-glucan branching enzyme (glycogen -> bglycogen) (EC 2.4.1.18), encoded by bin_5_unicycler__1_979.
- Branching glycogen => Glycogen in the cytosol. Glycogen debranching enzyme (bglycogen -> glycogen) (EC 2.4.1.18), no gene assigned.
- Glycogen + Phosphate => D-Glucose 1-phosphate in the cytosol. Glycogen phosphorylase, encoded by bin_5_unicycler__1_1896 or bin_5_unicycler__1_979.
- ATP + D-Glucose 1-phosphate + H+ => ADPglucose + Diphosphate in the cytosol. Glucose-1-phosphate adenylyltransferase (EC 2.7.7.27), encoded by bin_5_unicycler__1_291 or bin_5_unicycler__1_723.
- ADPglucose => ADP + Glycogen + H+ in the cytosol. Glycogen synthase (ADPGlc) (EC 2.4.1.21), encoded by bin_5_unicycler__1_1683 or bin_5_unicycler__1_668.

Genes: bin_5_unicycler__1_433, bin_5_unicycler__1_153, bin_5_unicycler__1_719, bin_5_unicycler__1_812, bin_5_unicycler__2_17, bin_5_unicycler__1_151, bin_5_unicycler__1_150, bin_5_unicycler__1_979, bin_5_unicycler__1_1896, bin_5_unicycler__1_1683, bin_5_unicycler__1_668, bin_5_unicycler__1_291, bin_5_unicycler__1_723, bin_5_unicycler__1_960, bin_5_unicycler__1_1249, bin_5_unicycler__1_907, bin_5_unicycler__1_813, bin_5_unicycler__1_1533, bin_5_unicycler__1_1892, bin_5_unicycler__1_404, bin_5_unicycler__1_448, bin_5_unicycler__1_27